One subsystem of lane821s003042_shovill (franciscozorrilla/soil_auxo), a genome-scale metabolic model of an organism or community that the file does not name: 4 reactions and 3 genes.
The model file names no subsystems; reactions are grouped by the subsystem or pathway that their identifiers have in BiGG, VMH, KEGG or MetaCyc, so a group may be only a fragment of its pathway.

- Fe2+ + Protoporphyrin -> 2 H+ + Protoheme in the cytosol. Heme B synthesis reaction (EC 4.99.1.1), encoded by contig00001_2099. Rhea 22584, 22585; KEGG R00310; MetaNetX MNXR99471.
- 2 S-Adenosyl-L-methionine + Uroporphyrinogen III -> 2 S-Adenosyl-L-homocysteine + 2 H+ + Dihydrosirohydrochlorin in the cytosol. Uroporphyrinogen methyltransferase (EC 2.1.1.107), encoded by contig00001_1227. Rhea 32459, 32460; KEGG R03194; MetaNetX MNXR105137.
- NAD+ + Dihydrosirohydrochlorin -> H+ + NADH + Sirohydrochlorin in the cytosol. Sirohydrochlorin dehydrogenase  NAD (EC 1.3.1.76), no gene assigned. Rhea 15613, 15614; KEGG R03947; MetaNetX MNXR104373.
- Fe2+ + Sirohydrochlorin -> 2 H+ + Siroheme in the cytosol. Sirohydrochlorin ferrochetalase (EC 4.99.1.4), encoded by contig00001_1226. Rhea 24360, 24361; KEGG R02864; MetaNetX MNXR104375.

Subsystem: Coenzymes and prosthetic groups